One subsystem of B theta (franciscozorrilla/Chalmers-iGEM2018), a genome-scale metabolic model of an organism or community that the file does not name: 17 reactions.

reaction | equation | compartment | EC | gene rule | PMID
enolase | D-Glycerate 2-phosphate ⇌ H2O + Phosphoenolpyruvate | c_bth | 4.2.1.11 | - | -
pyruvate kinase | ADP + H+ + Phosphoenolpyruvate → ATP + Pyruvate | c_bth | 2.7.1.40 | - | -
pyruvate dehydrogenase | Coenzyme A + Nicotinamide adenine dinucleotide + Pyruvate → Acetyl-CoA + CO2 + Nicotinamide adenine dinucleotide - reduced | c_bth | 1.2.1, 1.2.1.51, 1.2.4.1 | - | -
phosphoglycerate mutase | D-Glycerate 2-phosphate ⇌ 3-Phospho-D-glycerate | c_bth | 5.4.2.1, 5.4.2.11, 5.4.2.12 | - | -
phosphoglycerate kinase | 3-Phospho-D-glyceroyl phosphate + ADP ⇌ 3-Phospho-D-glycerate + ATP | c_bth | 2.7.2.3 | - | -
hexokinase (D-glucose:ATP) | ATP + D-Glucose → ADP + D-Glucose 6-phosphate + H+ | c_bth | 2.7.1.1, 2.7.1.2 | - | -
glucose-6-phosphate isomerase | D-Fructose 6-phosphate ⇌ D-Glucose 6-phosphate | c_bth | 5.3.1.9 | - | -
fructose 6-phosphate aldolase | D-Fructose 6-phosphate ⇌ Dihydroxyacetone + Glyceraldehyde 3-phosphate | c_bth | 4.1.2 | - | -
fructose-bisphosphate aldolase | D-Fructose 1,6-bisphosphate ⇌ Dihydroxyacetone phosphate + Glyceraldehyde 3-phosphate | c_bth | 4.1.2.13 | - | -
triose-phosphate isomerase | Dihydroxyacetone phosphate ⇌ Glyceraldehyde 3-phosphate | c_bth | 5.3.1.1 | - | -
glyceraldehyde-3-phosphate dehydrogenase | Glyceraldehyde 3-phosphate + Nicotinamide adenine dinucleotide + Phosphate ⇌ 3-Phospho-D-glyceroyl phosphate + H+ + Nicotinamide adenine dinucleotide - reduced | c_bth | 1.2.1.12, 1.2.1.59 | - | -
1,4-alpha-glucan branching enzyme (glycogen bglycogen) | glycogen → branching glycogen | c_bth | 2.4.1.18 | - | -
glycogen phosphorylase | branching glycogen + Phosphate → D-Glucose 1-phosphate | c_bth | 2.4.1.1 | - | -
glycogen debranching enzyme (bglycogen  glycogen) | branching glycogen → glycogen | c_bth | 2.4.1.18 | - | -
glycogen phosphorylase | glycogen + Phosphate → D-Glucose 1-phosphate | c_bth | - | - | -
phosphofructokinase | ATP + D-Fructose 6-phosphate → ADP + D-Fructose 1,6-bisphosphate + H+ | c_bth | 2.7.1.11 | - | -
fructose-bisphosphatase | D-Fructose 1,6-bisphosphate + H2O → D-Fructose 6-phosphate + Phosphate | c_bth | 3.1.3.11 | - | -

Subsystem: Glycolysis/Gluconeogenesis